One subsystem of AGORA2 Enterobacter timonensis DSM 101775, a genome-scale metabolic model of Enterobacter timonensis DSM 101775, version 2.01: 160 reactions and 21 genes.

reaction | equation | compartment | EC | gene rule | PMID
diacylglycerol kinase (n-C12:0) | 1,2-Diacyl-sn-glycerol (didodecanoyl, n-C12:0) + ATP -> ADP + H+ + 1,2-didodecanoyl-sn-glycerol 3-phosphate | cytosol | 2.7.1.107 | BN3796_RS02515 | -
CDP-diacylglycerol synthetase (n-C12:0) | CTP + H+ + 1,2-didodecanoyl-sn-glycerol 3-phosphate -> CDP-1,2-didodecanoylglycerol + Diphosphate | cytosol | 2.7.7.41 | BN3796_RS09215 | -
CDP-Diacylglycerol pyrophostatase (n-C12:0) | CDP-1,2-didodecanoylglycerol + H2O -> CMP + 2 H+ + 1,2-didodecanoyl-sn-glycerol 3-phosphate | cytosol | 3.6.1.26 | BN3796_RS00220 | -
Phosphatidylglycerol synthase (n-C12:0) | CDP-1,2-didodecanoylglycerol + Glycerol 3-phosphate -> CMP + H+ + Phosphatidylglycerophosphate (didodecanoyl, n-C12:0) | cytosol | 2.7.8.5 | BN3796_RS17030 | -
phosphatidylglycerol phosphate phosphatase (n-C14:0) | H2O + Phosphatidylglycerophosphate (didodecanoyl, n-C12:0) -> Phosphatidylglycerol (didodecanoyl, n-C12:0) + phosphate | cytosol | 3.1.3.27 | BN3796_RS14160 | -
Phosphatidylserine syntase (n-C12:0) | CDP-1,2-didodecanoylglycerol + L-serine -> CMP + H+ + phosphatidylserine (didodecanoyl, n-C12:0) | cytosol | 2.7.8.8 | BN3796_RS19660 | -
Phosphatidylserine decarboxylase (n-C12:0) | H+ + phosphatidylserine (didodecanoyl, n-C12:0) -> CO2 + phosphatidylethanolamine (didodecanoyl, n-C12:0) | cytosol | 4.1.1.65 | BN3796_RS07215 | -
diacylglycerol kinase (n-C14:0) | 1,2-Diacyl-sn-glycerol (ditetradecanoyl, n-C14:0) + ATP -> ADP + H+ + 1,2-ditetradecanoyl-sn-glycerol 3-phosphate | cytosol | 2.7.1.107 | BN3796_RS02515 | -
CDP-diacylglycerol synthetase (n-C14:0) | CTP + H+ + 1,2-ditetradecanoyl-sn-glycerol 3-phosphate -> CDP-1,2-ditetradecanoylglycerol + Diphosphate | cytosol | 2.7.7.41 | BN3796_RS09215 | -
CDP-Diacylglycerol pyrophostatase (n-C14:0) | CDP-1,2-ditetradecanoylglycerol + H2O -> CMP + 2 H+ + 1,2-ditetradecanoyl-sn-glycerol 3-phosphate | cytosol | 3.6.1.26 | BN3796_RS00220 | -
Phosphatidylglycerol synthase (n-C14:0) | CDP-1,2-ditetradecanoylglycerol + Glycerol 3-phosphate -> CMP + H+ + Phosphatidylglycerophosphate (ditetradecanoyl, n-C14:0) | cytosol | 2.7.8.5 | BN3796_RS17030 | -
phosphatidylglycerol phosphate phosphatase (n-C14:0) | H2O + Phosphatidylglycerophosphate (ditetradecanoyl, n-C14:0) -> Phosphatidylglycerol (ditetradecanoyl, n-C14:0) + phosphate | cytosol | 3.1.3.27 | BN3796_RS14160 | -
Phosphatidylserine syntase (n-C14:0) | CDP-1,2-ditetradecanoylglycerol + L-serine -> CMP + H+ + phosphatidylserine (ditetradecanoyl, n-C14:0) | cytosol | 2.7.8.8 | BN3796_RS19660 | -
Phosphatidylserine decarboxylase (n-C14:0) | H+ + phosphatidylserine (ditetradecanoyl, n-C14:0) -> CO2 + phosphatidylethanolamine (ditetradecanoyl, n-C14:0) | cytosol | 4.1.1.65 | BN3796_RS07215 | -
diacylglycerol kinase (n-C14:1) | 1,2-Diacyl-sn-glycerol (ditetradec-7-enoyl, n-C14:1) + ATP -> ADP + H+ + 1,2-ditetradec-7-enoyl-sn-glycerol 3-phosphate | cytosol | 2.7.1.107 | BN3796_RS02515 | -
CDP-diacylglycerol synthetase (n-C14:1) | CTP + H+ + 1,2-ditetradec-7-enoyl-sn-glycerol 3-phosphate -> CDP-1,2-ditetradec-7-enoylglycerol + Diphosphate | cytosol | 2.7.7.41 | BN3796_RS09215 | -
CDP-Diacylglycerol pyrophostatase (n-C14:1) | CDP-1,2-ditetradec-7-enoylglycerol + H2O -> CMP + 2 H+ + 1,2-ditetradec-7-enoyl-sn-glycerol 3-phosphate | cytosol | 3.6.1.26 | BN3796_RS00220 | -
Phosphatidylglycerol synthase (n-C14:1) | CDP-1,2-ditetradec-7-enoylglycerol + Glycerol 3-phosphate -> CMP + H+ + Phosphatidylglycerophosphate (ditetradec-7-enoyl, n-C14:1) | cytosol | 2.7.8.5 | BN3796_RS17030 | -
phosphatidylglycerol phosphate phosphatase (n-C14:1) | H2O + Phosphatidylglycerophosphate (ditetradec-7-enoyl, n-C14:1) -> Phosphatidylglycerol (ditetradec-7-enoyl, n-C14:1) + phosphate | cytosol | 3.1.3.27 | BN3796_RS14160 | -
Phosphatidylserine syntase (n-C14:1) | CDP-1,2-ditetradec-7-enoylglycerol + L-serine -> CMP + H+ + phosphatidylserine (ditetradec-7-enoyl, n-C14:1) | cytosol | 2.7.8.8 | BN3796_RS19660 | -
Phosphatidylserine decarboxylase (n-C14:1) | H+ + phosphatidylserine (ditetradec-7-enoyl, n-C14:1) -> CO2 + phosphatidylethanolamine (ditetradec-7-enoyl, n-C14:1) | cytosol | 4.1.1.65 | BN3796_RS07215 | -
diacylglycerol kinase (n-C16:0) | 1,2-Diacyl-sn-glycerol (dihexadecanoyl, n-C16:0) + ATP -> ADP + H+ + 1,2-dihexadecanoyl-sn-glycerol 3-phosphate | cytosol | 2.7.1.107 | BN3796_RS02515 | -
CDP-diacylglycerol synthetase (n-C16:0) | CTP + H+ + 1,2-dihexadecanoyl-sn-glycerol 3-phosphate -> CDP-1,2-dihexadecanoylglycerol + Diphosphate | cytosol | 2.7.7.41 | BN3796_RS09215 | -
CDP-Diacylglycerol pyrophostatase (n-C16:0) | CDP-1,2-dihexadecanoylglycerol + H2O -> CMP + 2 H+ + 1,2-dihexadecanoyl-sn-glycerol 3-phosphate | cytosol | 3.6.1.26 | BN3796_RS00220 | -
Phosphatidylglycerol synthase (n-C16:0) | CDP-1,2-dihexadecanoylglycerol + Glycerol 3-phosphate -> CMP + H+ + Phosphatidylglycerophosphate (dihexadecanoyl, n-C16:0) | cytosol | 2.7.8.5 | BN3796_RS17030 | -
phosphatidylglycerol phosphate phosphatase (n-C16:0) | H2O + Phosphatidylglycerophosphate (dihexadecanoyl, n-C16:0) -> Phosphatidylglycerol (dihexadecanoyl, n-C16:0) + phosphate | cytosol | 3.1.3.27 | BN3796_RS14160 | -
Phosphatidylserine syntase (n-C16:0) | CDP-1,2-dihexadecanoylglycerol + L-serine -> CMP + H+ + phosphatidylserine (dihexadecanoyl, n-C16:0) | cytosol | 2.7.8.8 | BN3796_RS19660 | -
Phosphatidylserine decarboxylase (n-C16:0) | H+ + phosphatidylserine (dihexadecanoyl, n-C16:0) -> CO2 + phosphatidylethanolamine (dihexadecanoyl, n-C16:0) | cytosol | 4.1.1.65 | BN3796_RS07215 | -
diacylglycerol kinase (n-C16:1) | 1,2-Diacyl-sn-glycerol (dihexadec-9-enoyl, n-C16:1) + ATP -> ADP + H+ + 1,2-dihexadec-9-enoyl-sn-glycerol 3-phosphate | cytosol | 2.7.1.107 | BN3796_RS02515 | -
CDP-diacylglycerol synthetase (n-C16:1) | CTP + H+ + 1,2-dihexadec-9-enoyl-sn-glycerol 3-phosphate -> CDP-1,2-dihexadec-9-enoylglycerol + Diphosphate | cytosol | 2.7.7.41 | BN3796_RS09215 | -
CDP-Diacylglycerol pyrophostatase (n-C16:1) | CDP-1,2-dihexadec-9-enoylglycerol + H2O -> CMP + 2 H+ + 1,2-dihexadec-9-enoyl-sn-glycerol 3-phosphate | cytosol | 3.6.1.26 | BN3796_RS00220 | -
Phosphatidylglycerol synthase (n-C16:1) | CDP-1,2-dihexadec-9-enoylglycerol + Glycerol 3-phosphate -> CMP + H+ + Phosphatidylglycerophosphate (dihexadec-9-enoyl, n-C16:1) | cytosol | 2.7.8.5 | BN3796_RS17030 | -
phosphatidylglycerol phosphate phosphatase (n-C16:1) | H2O + Phosphatidylglycerophosphate (dihexadec-9-enoyl, n-C16:1) -> Phosphatidylglycerol (dihexadec-9-enoyl, n-C16:1) + phosphate | cytosol | 3.1.3.27 | BN3796_RS14160 | -
Phosphatidylserine syntase (n-C16:1) | CDP-1,2-dihexadec-9-enoylglycerol + L-serine -> CMP + H+ + phosphatidylserine (dihexadec-9-enoyl, n-C16:1) | cytosol | 2.7.8.8 | BN3796_RS19660 | -
Phosphatidylserine decarboxylase (n-C16:1) | H+ + phosphatidylserine (dihexadec-9-enoyl, n-C16:1) -> CO2 + phosphatidylethanolamine (dihexadec-9enoyl, n-C16:1) | cytosol | 4.1.1.65 | BN3796_RS07215 | -
diacylglycerol kinase (n-C18:0) | 1,2-Diacyl-sn-glycerol (dioctadecanoyl, n-C18:0) + ATP -> ADP + H+ + 1,2-dioctadecanoyl-sn-glycerol 3-phosphate | cytosol | 2.7.1.107 | BN3796_RS02515 | -
CDP-diacylglycerol synthetase (n-C18:0) | CTP + H+ + 1,2-dioctadecanoyl-sn-glycerol 3-phosphate -> CDP-1,2-dioctadecanoylglycerol + Diphosphate | cytosol | 2.7.7.41 | BN3796_RS09215 | -
CDP-Diacylglycerol pyrophostatase (n-C18:0) | CDP-1,2-dioctadecanoylglycerol + H2O -> CMP + 2 H+ + 1,2-dioctadecanoyl-sn-glycerol 3-phosphate | cytosol | 3.6.1.26 | BN3796_RS00220 | -
Phospholipase A1 (phosphatidate, n-C18:0) | H2O + 1,2-dioctadecanoyl-sn-glycerol 3-phosphate -> 2-octadecanoyl-sn-glycerol 3-phosphate + octadecanoate (n-C18:0) | cytosol | 3.1.1.32 | BN3796_RS00680 | -
Lysophospholipase L2 (2-acylglycerophosphotidate, n-C18:0) | 2-octadecanoyl-sn-glycerol 3-phosphate + H2O -> Glycerol 3-phosphate + 2 H+ + octadecanoate (n-C18:0) | cytosol | 3.1.1.5 | BN3796_RS09570 or BN3796_RS00660 | -
glycerol-3-phosphate acyltransferase (C12:0) | Dodecanoyl-ACP (n-C12:0ACP) + Glycerol 3-phosphate -> 1-acyl-sn-glycerol 3-phosphate(2-) + acyl carrier protein | cytosol | 2.3.1.15 | BN3796_RS02510 or BN3796_RS12895 | -
Lysophospholipase L1 (2-acylglycerophosphotidate, n-C12:0) | 1-acyl-sn-glycerol 3-phosphate(2-) + H2O -> laurate + Glycerol 3-phosphate + H+ | cytosol | 3.1.1.5 | BN3796_RS09570 or BN3796_RS00660 | -
glycerol-3-phosphate acyltransferase (C14:0) | Glycerol 3-phosphate + Myristoyl-ACP (n-C14:0ACP) -> 1-tetradecanoyl-sn-glycerol 3-phosphate + acyl carrier protein | cytosol | 2.3.1.15 | BN3796_RS02510 | -
1-tetradecanoyl-sn-glycerol 3-phosphate O-acyltransferase (n-C14:0) | 1-tetradecanoyl-sn-glycerol 3-phosphate + Myristoyl-ACP (n-C14:0ACP) -> acyl carrier protein + 1,2-ditetradecanoyl-sn-glycerol 3-phosphate | cytosol | 2.3.1.51 | BN3796_RS04615 | -
Lysophospholipase L1 (2-acylglycerophosphotidate, n-C14:0) | 1-tetradecanoyl-sn-glycerol 3-phosphate + H2O -> Glycerol 3-phosphate + H+ + tetradecanoate (n-C14:0) | cytosol | 3.1.1.5 | BN3796_RS09570 or BN3796_RS00660 | -
glycerol-3-phosphate acyltransferase (C14:1) | Glycerol 3-phosphate + cis-tetradec-7-enoyl-[acyl-carrier protein] (n-C14:1) -> 1-tetradec-7-enoyl-sn-glycerol 3-phosphate + acyl carrier protein | cytosol | 2.3.1.15 | BN3796_RS02510 or BN3796_RS12895 | -
Lysophospholipase L1 (2-acylglycerophosphotidate, n-C14:1) | 1-tetradec-7-enoyl-sn-glycerol 3-phosphate + H2O -> Glycerol 3-phosphate + H+ + tetradecenoate (n-C14:1) | cytosol | 3.1.1.5 | BN3796_RS09570 or BN3796_RS00660 | -
glycerol-3-phosphate acyltransferase (C16:0) | Glycerol 3-phosphate + Palmitoyl-ACP (n-C16:0ACP) -> 1-hexadecanoyl-sn-glycerol 3-phosphate + acyl carrier protein | cytosol | 2.3.1.15 | BN3796_RS02510 or BN3796_RS12895 | -
Lysophospholipase L1 (2-acylglycerophosphotidate, n-C16:0) | 1-hexadecanoyl-sn-glycerol 3-phosphate + H2O -> Glycerol 3-phosphate + H+ + Hexadecanoate (n-C16:0) | cytosol | 3.1.1.5 | BN3796_RS09570 or BN3796_RS00660 | -
glycerol-3-phosphate acyltransferase (C16:1) | Glycerol 3-phosphate + cis-hexadec-9-enoyl-[acyl-carrier protein] (n-C16:1) -> 1-hexadec-9-enoyl-sn-glycerol 3-phosphate + acyl carrier protein | cytosol | 2.3.1.15 | BN3796_RS02510 | -
Lysophospholipase L1 (2-acylglycerophosphotidate, n-C16:1) | 1-hexadec-9-enoyl-sn-glycerol 3-phosphate + H2O -> Glycerol 3-phosphate + H+ + Hexadecenoate (n-C16:1) | cytosol | 3.1.1.5 | BN3796_RS09570 or BN3796_RS00660 | -
glycerol-3-phosphate acyltransferase (C18:0) | Glycerol 3-phosphate + Octadecanoyl-ACP (n-C18:0ACP) -> 1-octadecanoyl-sn-glycerol 3-phosphate + acyl carrier protein | cytosol | 2.3.1.15 | BN3796_RS02510 | -
1-octadecanoyl-sn-glycerol 3-phosphate O-acyltransferase (n-C18:0) | 1-octadecanoyl-sn-glycerol 3-phosphate + Octadecanoyl-ACP (n-C18:0ACP) -> acyl carrier protein + 1,2-dioctadecanoyl-sn-glycerol 3-phosphate | cytosol | 2.3.1.51 | - | -
Lysophospholipase L1 (2-acylglycerophosphotidate, n-C18:0) | 1-octadecanoyl-sn-glycerol 3-phosphate + H2O -> Glycerol 3-phosphate + H+ + octadecanoate (n-C18:0) | cytosol | 3.1.1.5 | BN3796_RS09570 or BN3796_RS00660 | -
glycerol-3-phosphate acyltransferase (C18:1) | Glycerol 3-phosphate + cis-octadec-11-enoyl-[acyl-carrier protein] (n-C18:1) -> 1-octadec-11-enoyl-sn-glycerol 3-phosphate + acyl carrier protein | cytosol | 2.3.1.15 | BN3796_RS02510 | -
1-octadec-7-enoyl-sn-glycerol 3-phosphate O-acyltransferase (n-C18:1) | 1-octadec-11-enoyl-sn-glycerol 3-phosphate + cis-octadec-11-enoyl-[acyl-carrier protein] (n-C18:1) -> acyl carrier protein + 1,2-dioctadec-11-enoyl-sn-glycerol 3-phosphate | cytosol | 2.3.1.51 | BN3796_RS04615 | -
CDP-diacylglycerol synthetase (n-C18:1) | CTP + H+ + 1,2-dioctadec-11-enoyl-sn-glycerol 3-phosphate -> CDP-1,2-dioctadec-11-enoylglycerol + Diphosphate | cytosol | 2.7.7.41 | BN3796_RS09215 | -
CDP-Diacylglycerol pyrophostatase (n-C18:1) | CDP-1,2-dioctadec-11-enoylglycerol + H2O -> CMP + 2 H+ + 1,2-dioctadec-11-enoyl-sn-glycerol 3-phosphate | cytosol | 3.6.1.26 | BN3796_RS00220 | -
Phosphatidylglycerol synthase (n-C18:1) | CDP-1,2-dioctadec-11-enoylglycerol + Glycerol 3-phosphate -> CMP + H+ + Phosphatidylglycerophosphate (dioctadec-11-enoyl, n-C18:1) | cytosol | 2.7.8.5 | BN3796_RS17030 | -
phosphatidylglycerol phosphate phosphatase (n-C18:1) | H2O + Phosphatidylglycerophosphate (dioctadec-11-enoyl, n-C18:1) -> Phosphatidylglycerol (dioctadec-11-enoyl, n-C18:1) + phosphate | cytosol | 3.1.3.27 | BN3796_RS14160 | -
Phosphatidylserine syntase (n-C18:1) | CDP-1,2-dioctadec-11-enoylglycerol + L-serine -> CMP + H+ + phosphatidylserine (dioctadec-11-enoyl, n-C18:1) | cytosol | 2.7.8.8 | BN3796_RS19660 | -
Phosphatidylserine decarboxylase (n-C18:1) | H+ + phosphatidylserine (dioctadec-11-enoyl, n-C18:1) -> CO2 + phosphatidylethanolamine (dioctadec-11-enoyl, n-C18:1) | cytosol | 4.1.1.65 | BN3796_RS07215 | -
Lysophospholipase L1 (2-acylglycerophosphotidate, n-C18:1) | 1-octadec-11-enoyl-sn-glycerol 3-phosphate + H2O -> Glycerol 3-phosphate + H+ + octadecenoate (n-C18:1) | cytosol | 3.1.1.5 | BN3796_RS09570 or BN3796_RS00660 | -
anteisopentadecanoyl-glycerol-3-phosphate O-acyltransferase | fa4coa,Anteiso-C15:0 CoA Anteisopentadecanoyl-CoA + Glycerol 3-phosphate + H+ -> 1-anteisopentadecanoyl-sn-glycerol 3-phosphate (12-methyl-tetradecanoyl, anteiso-C15) + CoA | cytosol | 2.3.1.15 | BN3796_RS02510 | -
anteisoheptadecanoyl-glycerol-3-phosphate O-acyltransferase | fa12coa,Anteiso-C17:0 CoA Anteisoheptadecanoyl-CoA + Glycerol 3-phosphate -> 1-anteisoheptadecanoyl-sn-glycerol 3-phosphate (14-methyl-hexadecanoyl, anteiso-C17) + CoA | cytosol | 2.3.1.15 | BN3796_RS02510 | -
isotetradecanoyl-glycerol-3-phosphate O-acyltransferase | Glycerol 3-phosphate + H+ + fa1coa,Iso-C14:0 CoA Isotetradecanoyl-CoA -> 1-isotetradecanoyl-sn-glycerol 3-phosphate (12-methyl-tridecanoyl, iso-C14) + CoA | cytosol | 2.3.1.15 | BN3796_RS02510 | -
isopentadecanoyl-glycerol-3-phosphate O-acyltransferase | Glycerol 3-phosphate + H+ + fa3coa,Iso-C15:0 CoA Isopentadecanoyl-CoA -> 1-isopentadecanoyl-sn-glycerol 3-phosphate (13-methyl-tetradecanoyl, iso-C15) + CoA | cytosol | 2.3.1.15 | BN3796_RS02510 | -
isohexadecanoyl-glycerol-3-phosphate O-acyltransferase | Glycerol 3-phosphate + H+ + fa6coa,Iso-C16:0 CoA Isohexadecanoyl-CoA -> 1-isohexadecanoyl-sn-glycerol 3-phosphate (14-methyl-pentadecanoyl, iso-C16) + CoA | cytosol | 2.3.1.15 | BN3796_RS02510 | -
isoheptadecanoyl-glycerol-3-phosphate O-acyltransferase | Glycerol 3-phosphate + fa11coa, Iso-C17:0 CoA Isoheptadecanoyl-CoA -> 1-isoheptadecanoyl-sn-glycerol 3-phosphate (15-methyl-hexadecanoyl, iso-C17) + CoA | cytosol | 2.3.1.15 | BN3796_RS02510 | -
Glycerol-3-Phosphate Dehydrogenase (NAD) | Glycerol 3-phosphate + NAD+ <-> Dihydroxyacetone phosphate + H+ + NADH | cytosol | 1.1.1.94 | BN3796_RS01865 | -
Alkaline Phosphatase | Dihydroxyacetone phosphate + H2O -> glycerone + phosphate | cytosol | 3.1.3.1 | BN3796_RS09790 | -
dihydroxyacetone kinase | ATP + glycerone -> ADP + Dihydroxyacetone phosphate + H+ | cytosol | 2.7.1.29 | BN3796_RS03725 | -
glycerol-3-phosphate dehydrogenase (NADP) | Glycerol 3-phosphate + NADP+ -> Dihydroxyacetone phosphate + H+ + NADPH | cytosol | 1.1.1.94 | BN3796_RS01865 | -
glycerol-3-phosphate dehydrogenase (ubiquinone-8) | Glycerol 3-phosphate + Ubiquinone-8 -> Dihydroxyacetone phosphate + Ubiquinol-8 | cytosol | 1.1.99.5 | BN3796_RS06905 | -
glycerol-3-phosphate dehydrogenase (menaquinone-8) | Glycerol 3-phosphate + Menaquinone 8 -> Dihydroxyacetone phosphate + Menaquinol 8 | cytosol | 1.1.99.5 | BN3796_RS06905 | -
glycerol-3-phosphate dehydrogenase (demethylmenaquinone-8) | 2-Demethylmenaquinone 8 + Glycerol 3-phosphate -> 2-Demethylmenaquinol 8 + Dihydroxyacetone phosphate | cytosol | 1.1.99.5 | BN3796_RS06905 | -
glycerol 3 phosphate dehydrogenase FAD irreversible | FAD + Glycerol 3-phosphate -> Dihydroxyacetone phosphate + FADH2 | cytosol | - | BN3796_RS06905 | -
Phosphatidylglycerol synthase (n-C18:0) | CDP-1,2-dioctadecanoylglycerol + Glycerol 3-phosphate -> CMP + H+ + Phosphatidylglycerophosphate (dioctadecanoyl, n-C18:0) | cytosol | 2.7.8.5 | BN3796_RS17030 | -
phosphatidylglycerol phosphate phosphatase (n-C18:0) | H2O + Phosphatidylglycerophosphate (dioctadecanoyl, n-C18:0) -> Phosphatidylglycerol (dioctadecanoyl, n-C18:0) + phosphate | cytosol | 3.1.3.27 | BN3796_RS14160 | -
stearoyl-cardiolipin synthase | 2 Phosphatidylglycerol (dioctadecanoyl, n-C18:0) <-> cardiolipin (tetraoctadecanoyl, n-C18:0) + Glycerol | cytosol | 2.7.8.- | - | -
Glycerol dehydrogenase | Glycerol + NAD+ -> glycerone + H+ + NADH | cytosol | 1.1.1.6 | BN3796_RS00095 | -
Glycerol Kinase | ATP + Glycerol -> ADP + Glycerol 3-phosphate + H+ | cytosol | 2.7.1.30 | BN3796_RS00185 | -
anteisopentadecanoyl-CDPdiacylglycerolsn-glycerol-3-phosphate 3-phosphatidyltransferase | CDP-1,2-dianteisopentadecanoylglycerol (12-methyl-tetradecanoyl, anteiso-C15) + Glycerol 3-phosphate -> CMP + H+ + Phosphatidylglycerophosphate (12-methyl-tetradecanoyl, anteiso-C15) | cytosol | 2.7.8.5 | BN3796_RS17030 | -
anteisopentadecanoyl-Phosphatidylglycerophosphate phosphohydrolase | H2O + Phosphatidylglycerophosphate (12-methyl-tetradecanoyl, anteiso-C15) -> Phosphatidylglycerol (12-methyl-tetradecanoyl, anteiso-C15) + phosphate | cytosol | 3.1.3.27 | BN3796_RS14160 | -
anteisoheptadecanoyl-CDPdiacylglycerolsn-glycerol-3-phosphate 3-phosphatidyltransferase | CDP-1,2-dianteisoheptadecanoylglycerol (14-methyl-hexadecanoyl, anteiso-C17) + Glycerol 3-phosphate -> CMP + H+ + Phosphatidylglycerophosphate (14-methyl-hexadecanoyl, anteiso-C17) | cytosol | 2.7.8.5 | BN3796_RS17030 | -
anteisoheptadecanoyl-Phosphatidylglycerophosphate phosphohydrolase | H2O + Phosphatidylglycerophosphate (14-methyl-hexadecanoyl, anteiso-C17) -> Phosphatidylglycerol (14-methyl-hexadecanoyl, anteiso-C17) + phosphate | cytosol | 3.1.3.27 | BN3796_RS14160 | -
isotetradecanoyl-CDPdiacylglycerolsn-glycerol-3-phosphate 3-phosphatidyltransferase | CDP-1,2-diisotetradecanoylglycerol (12-methyl-tridecanoyl, iso-C14) + Glycerol 3-phosphate -> CMP + H+ + Phosphatidylglycerophosphate (12-methyltridecanoyl, iso-C14) | cytosol | 2.7.8.5 | BN3796_RS17030 | -
isotetradecanoyl-Phosphatidylglycerophosphate phosphohydrolase | H2O + Phosphatidylglycerophosphate (12-methyltridecanoyl, iso-C14) -> Phosphatidylglycerol (12-methyltridecanoyl, iso-C14) + phosphate | cytosol | 3.1.3.27 | BN3796_RS14160 | -
isopentadecanoyl-CDPdiacylglycerolsn-glycerol-3-phosphate 3-phosphatidyltransferase | CDP-1,2-diisopentadecanoylglycerol (13-methyl-tetradecanoyl, iso-C15) + Glycerol 3-phosphate -> CMP + H+ + Phosphatidylglycerophosphate (13-methyltetradecanoyl, iso-C15) | cytosol | 2.7.8.5 | BN3796_RS17030 | -
isopentadecanoyl-Phosphatidylglycerophosphate phosphohydrolase | H2O + Phosphatidylglycerophosphate (13-methyltetradecanoyl, iso-C15) -> Phosphatidylglycerol (13-methyltetradecanoyl, iso-C15) + phosphate | cytosol | 3.1.3.27 | BN3796_RS14160 | -
isohexadecanoyl-CDPdiacylglycerolsn-glycerol-3-phosphate 3-phosphatidyltransferase | CDP-1,2-diisohexadecanoylglycerol (14-methyl-pentadecanoyl, iso-C16) + Glycerol 3-phosphate -> CMP + H+ + Phosphatidylglycerophosphate (14-methylpentadecanoyl, iso-C16) | cytosol | 2.7.8.5 | BN3796_RS17030 | -
isohexadecanoyl-Phosphatidylglycerophosphate phosphohydrolase | H2O + Phosphatidylglycerophosphate (14-methylpentadecanoyl, iso-C16) -> Phosphatidylglycerol (14-methylpentadecanoyl, iso-C16) + phosphate | cytosol | 3.1.3.27 | BN3796_RS14160 | -
isoheptadecanoyl-CDPdiacylglycerolsn-glycerol-3-phosphate 3-phosphatidyltransferase | CDP-1,2-diisoheptadecanoylglycerol (15-methyl-hexadecanoyl, iso-C17) + Glycerol 3-phosphate -> CMP + H+ + Phosphatidylglycerophosphate (15-methyl-hexadecanoyl, iso-C17) | cytosol | 2.7.8.5 | BN3796_RS17030 | -
isoheptadecanoyl-Phosphatidylglycerophosphate phosphohydrolase | H2O + Phosphatidylglycerophosphate (15-methyl-hexadecanoyl, iso-C17) -> Phosphatidylglycerol (15-methyl-hexadecanoyl, iso-C17) + phosphate | cytosol | 3.1.3.27 | BN3796_RS14160 | -
Phosphatidylserine syntase (n-C18:0) | CDP-1,2-dioctadecanoylglycerol + L-serine -> CMP + H+ + phosphatidylserine (dioctadecanoyl, n-C18:0) | cytosol | 2.7.8.8 | BN3796_RS19660 | -
Phosphatidylserine decarboxylase (n-C18:0) | H+ + phosphatidylserine (dioctadecanoyl, n-C18:0) -> CO2 + phosphatidylethanolamine (dioctadecanoyl, n-C18:0) | cytosol | 4.1.1.65 | BN3796_RS07215 | -
diacylglycerol kinase (n-C18:1) | 1,2-Diacyl-sn-glycerol (dioctadec-11-enoyl, n-C18:1) + ATP -> ADP + H+ + 1,2-dioctadec-11-enoyl-sn-glycerol 3-phosphate | cytosol | 2.7.1.107 | BN3796_RS02515 | -
Glycerophosphodiester Phosphodiesterase (Glycerophosphocholine) | sn-Glycero-3-phosphocholine + H2O -> Choline + Glycerol 3-phosphate + H+ | cytosol | 3.1.4.2, 3.1.4.46 | BN3796_RS06825 | -
Glycerophosphodiester phosphodiesterase (Glycerophosphoserine) | Glycerophosphoserine + H2O -> Glycerol 3-phosphate + H+ + L-serine | cytosol | 3.1.4.46 | BN3796_RS06825 | -
anteisopentadecanoyl-CDPdiacylglycerol-serine O-phosphatidyltransferase | CDP-1,2-dianteisopentadecanoylglycerol (12-methyl-tetradecanoyl, anteiso-C15) + L-serine -> CMP + H+ + Phosphatidylserine (12-methyl-tetradecanoyl, anteiso-C15) | cytosol | 2.7.8.8 | BN3796_RS19660 | -
anteisopentadecanoyl-phosphatidylserine decarboxylase | H+ + Phosphatidylserine (12-methyl-tetradecanoyl, anteiso-C15) -> CO2 + Phosphatidylethanolamine (12-methyl-tetradecanoyl, anteiso-C15) | cytosol | 4.1.1.65 | BN3796_RS07215 | -
anteisoheptadecanoyl-CDPdiacylglycerol-serine O-phosphatidyltransferase | CDP-1,2-dianteisoheptadecanoylglycerol (14-methyl-hexadecanoyl, anteiso-C17) + L-serine -> CMP + H+ + Phosphatidylserine (14-methyl-hexadecanoyl, anteiso-C17) | cytosol | 2.7.8.8 | BN3796_RS19660 | -
anteisoheptadecanoyl-phosphatidylserine decarboxylase | H+ + Phosphatidylserine (14-methyl-hexadecanoyl, anteiso-C17) -> CO2 + Phosphatidylethanolamine (14-methyl-hexadecanoyl, anteiso-C17) | cytosol | 4.1.1.65 | BN3796_RS07215 | -
isotetradecanoyl-CDPdiacylglycerol-serine O-phosphatidyltransferase | CDP-1,2-diisotetradecanoylglycerol (12-methyl-tridecanoyl, iso-C14) + L-serine -> CMP + H+ + Phosphatidylserine (12-methyl-tridecanoyl, iso-C14) | cytosol | 2.7.8.8 | BN3796_RS19660 | -
isotetradecanoyl-phosphatidylserine decarboxylase | H+ + Phosphatidylserine (12-methyl-tridecanoyl, iso-C14) -> CO2 + Phosphatidylethanolamine (12-methyl-tridecanoyl, iso-C14) | cytosol | 4.1.1.65 | BN3796_RS07215 | -
isopentadecanoyl-CDPdiacylglycerol-serine O-phosphatidyltransferase | CDP-1,2-diisopentadecanoylglycerol (13-methyl-tetradecanoyl, iso-C15) + L-serine -> CMP + H+ + Phosphatidylserine (13-methyl-tetradecanoyl, iso-C15) | cytosol | 2.7.8.8 | BN3796_RS19660 | -
isopentadecanoyl-phosphatidylserine decarboxylase | H+ + Phosphatidylserine (13-methyl-tetradecanoyl, iso-C15) -> CO2 + Phosphatidylethanolamine (13-methyl-tetradecanoyl, iso-C15) | cytosol | 4.1.1.65 | BN3796_RS07215 | -
isohexadecanoyl-CDPdiacylglycerol-serine O-phosphatidyltransferase | CDP-1,2-diisohexadecanoylglycerol (14-methyl-pentadecanoyl, iso-C16) + L-serine -> CMP + H+ + Phosphatidylserine (14-methyl-pentadecanoyl, iso-C16) | cytosol | 2.7.8.8 | BN3796_RS19660 | -
isohexadecanoyl-phosphatidylserine decarboxylase | H+ + Phosphatidylserine (14-methyl-pentadecanoyl, iso-C16) -> CO2 + Phosphatidylethanolamine (14-methyl-pentadecanoyl, iso-C16) | cytosol | 4.1.1.65 | BN3796_RS07215 | -
isoheptadecanoyl-CDPdiacylglycerol-serine O-phosphatidyltransferase | CDP-1,2-diisoheptadecanoylglycerol (15-methyl-hexadecanoyl, iso-C17) + L-serine -> CMP + H+ + Phosphatidylserine (15-methyl-hexadecanoyl, iso-C17) | cytosol | 2.7.8.8 | BN3796_RS19660 | -
isoheptadecanoyl-phosphatidylserine decarboxylase | H+ + Phosphatidylserine (15-methyl-hexadecanoyl, iso-C17) -> CO2 + Phosphatidylethanolamine (15-methyl-hexadecanoyl, iso-C17) | cytosol | 4.1.1.65 | BN3796_RS07215 | -
anteisoheptadecanoyl-Diacylglycerol kinase | 1,2-Dianteisoheptadecanoyl-sn-glycerol + ATP -> ADP + H+ + 1,2-dianteisoheptadecanoyl-sn-glycerol 3-phosphate (14-methyl-hexadecanoyl, anteiso-C17) | cytosol | 2.7.1.107 | BN3796_RS02515 | -
anteisoheptadecanoyl-phosphatidate cytidylyltransferase | CTP + H+ + 1,2-dianteisoheptadecanoyl-sn-glycerol 3-phosphate (14-methyl-hexadecanoyl, anteiso-C17) -> CDP-1,2-dianteisoheptadecanoylglycerol (14-methyl-hexadecanoyl, anteiso-C17) + Diphosphate | cytosol | 2.7.7.41 | BN3796_RS09215 | -
anteisopentadecanoyl-Diacylglycerol kinase | 1,2-Dianteisopentadecanoyl-sn-glycerol + ATP -> ADP + H+ + 1,2-dianteisopentadecanoyl-sn-glycerol 3-phosphate (12-methyl-tetradecanoyl, anteiso-C15) | cytosol | 2.7.1.107 | BN3796_RS02515 | -
anteisopentadecanoyl-phosphatidate cytidylyltransferase | CTP + H+ + 1,2-dianteisopentadecanoyl-sn-glycerol 3-phosphate (12-methyl-tetradecanoyl, anteiso-C15) -> CDP-1,2-dianteisopentadecanoylglycerol (12-methyl-tetradecanoyl, anteiso-C15) + Diphosphate | cytosol | 2.7.7.41 | BN3796_RS09215 | -
isoheptadecanoyl-Diacylglycerol kinase | 1,2-Diisoheptadecanoyl-sn-glycerol + ATP -> ADP + H+ + 1,2-diisoheptadecanoyl-sn-glycerol 3-phosphate (15-methyl-hexadecanoyl, iso-C17) | cytosol | 2.7.1.107 | BN3796_RS02515 | -
isoheptadecanoyl-phosphatidate cytidylyltransferase | CTP + H+ + 1,2-diisoheptadecanoyl-sn-glycerol 3-phosphate (15-methyl-hexadecanoyl, iso-C17) -> CDP-1,2-diisoheptadecanoylglycerol (15-methyl-hexadecanoyl, iso-C17) + Diphosphate | cytosol | 2.7.7.41 | BN3796_RS09215 | -
isohexadecanoyl-Diacylglycerol kinase | 1,2-Diisohexadecanoyl-sn-glycerol + ATP -> ADP + H+ + 1,2-diisohexadecanoyl-sn-glycerol 3-phosphate (14-methyl-pentadecanoyl, iso-C16) | cytosol | 2.7.1.107 | BN3796_RS02515 | -
isohexadecanoyl-phosphatidate cytidylyltransferase | CTP + H+ + 1,2-diisohexadecanoyl-sn-glycerol 3-phosphate (14-methyl-pentadecanoyl, iso-C16) -> CDP-1,2-diisohexadecanoylglycerol (14-methyl-pentadecanoyl, iso-C16) + Diphosphate | cytosol | 2.7.7.41 | BN3796_RS09215 | -
isopentadecanoyl-Diacylglycerol kinase | 1,2-Diisopentadecanoyl-sn-glycerol + ATP -> ADP + H+ + 1,2-diisopentadecanoyl-sn-glycerol 3-phosphate (13-methyl-tetradecanoyl, iso-C15) | cytosol | 2.7.1.107 | BN3796_RS02515 | -
isopentadecanoyl-phosphatidate cytidylyltransferase | CTP + H+ + 1,2-diisopentadecanoyl-sn-glycerol 3-phosphate (13-methyl-tetradecanoyl, iso-C15) -> CDP-1,2-diisopentadecanoylglycerol (13-methyl-tetradecanoyl, iso-C15) + Diphosphate | cytosol | 2.7.7.41 | BN3796_RS09215 | -
isotetradecanoyl-Diacylglycerol kinase | 1,2-Diisotetradecanoyl-sn-glycerol + ATP -> ADP + H+ + 1,2-diisotetradecanoyl-sn-glycerol 3-phosphate (12-methyl-tridecanoyl, iso-C14) | cytosol | 2.7.1.107 | BN3796_RS02515 | -
isotetradecanoyl-phosphatidate cytidylyltransferase | CTP + H+ + 1,2-diisotetradecanoyl-sn-glycerol 3-phosphate (12-methyl-tridecanoyl, iso-C14) -> CDP-1,2-diisotetradecanoylglycerol (12-methyl-tridecanoyl, iso-C14) + Diphosphate | cytosol | 2.7.7.41 | BN3796_RS09215 | -
Lysophospholipase L1 (2-acylglycerophosphoethanolamine, n-C12:0) | 1-Acyl-sn-glycero-3-phosphoethanolamine (n-C12:0) + H2O -> laurate + sn-Glycero-3-phosphoethanolamine + H+ | cytosol | 3.1.1.5 | BN3796_RS09570 or BN3796_RS00660 | -
Glycerophosphodiester phosphodiesterase (Glycerophosphoethanolamine) | sn-Glycero-3-phosphoethanolamine + H2O -> Ethanolamine + Glycerol 3-phosphate + H+ | cytosol | 3.1.4.46 | BN3796_RS06825 | -
Lysophospholipase L1 (2-acylglycerophosphoethanolamine, n-C14:0) | 1-Acyl-sn-glycero-3-phosphoethanolamine (n-C14:0) + H2O -> sn-Glycero-3-phosphoethanolamine + H+ + tetradecanoate (n-C14:0) | cytosol | 3.1.1.5 | BN3796_RS09570 or BN3796_RS00660 | -
Lysophospholipase L1 (2-acylglycerophosphoethanolamine, n-C14:1) | 1-Acyl-sn-glycero-3-phosphoethanolamine (n-C14:1) + H2O -> sn-Glycero-3-phosphoethanolamine + H+ + tetradecenoate (n-C14:1) | cytosol | 3.1.1.5 | BN3796_RS09570 or BN3796_RS00660 | -
Lysophospholipase L1 (2-acylglycerophosphoethanolamine, n-C16:0) | 1-Acyl-sn-glycero-3-phosphoethanolamine (n-C16:0) + H2O -> sn-Glycero-3-phosphoethanolamine + H+ + Hexadecanoate (n-C16:0) | cytosol | 3.1.1.5 | BN3796_RS09570 or BN3796_RS00660 | -
Lysophospholipase L1 (2-acylglycerophosphoethanolamine, n-C16:1) | 1-Acyl-sn-glycero-3-phosphoethanolamine (n-C16:1) + H2O -> sn-Glycero-3-phosphoethanolamine + H+ + Hexadecenoate (n-C16:1) | cytosol | 3.1.1.5 | BN3796_RS09570 or BN3796_RS00660 | -
Lysophospholipase L1 (2-acylglycerophosphoethanolamine, n-C18:0) | 1-Acyl-sn-glycero-3-phosphoethanolamine (n-C18:0) + H2O -> sn-Glycero-3-phosphoethanolamine + H+ + octadecanoate (n-C18:0) | cytosol | 3.1.1.5 | BN3796_RS09570 or BN3796_RS00660 | -
Lysophospholipase L1 (2-acylglycerophosphoethanolamine, n-C18:1) | 1-Acyl-sn-glycero-3-phosphoethanolamine (n-C18:1) + H2O -> sn-Glycero-3-phosphoethanolamine + H+ + octadecenoate (n-C18:1) | cytosol | 3.1.1.5 | BN3796_RS09570 or BN3796_RS00660 | -
Lysophospholipase L1 (2-acylglycerophosphoglycerol, n-C12:0) | 1-Acyl-sn-glycero-3-phosphoglycerol (n-C12:0) + H2O -> laurate + Glycerophosphoglycerol + H+ | cytosol | 3.1.1.5 | BN3796_RS09570 or BN3796_RS00660 | -
Glycerophosphodiester phosphodiesterase (Glycerophosphoglycerol) | Glycerophosphoglycerol + H2O -> Glycerol 3-phosphate + Glycerol + H+ | cytosol | 3.1.4.46 | BN3796_RS06825 | -
Lysophospholipase L1 (2-acylglycerophosphoglycerol, n-C14:0) | 1-Acyl-sn-glycero-3-phosphoglycerol (n-C14:0) + H2O -> Glycerophosphoglycerol + H+ + tetradecanoate (n-C14:0) | cytosol | 3.1.1.5 | BN3796_RS09570 or BN3796_RS00660 | -
Lysophospholipase L1 (2-acylglycerophosphoglycerol, n-C14:1) | 1-Acyl-sn-glycero-3-phosphoglycerol (n-C14:1) + H2O -> Glycerophosphoglycerol + H+ + tetradecenoate (n-C14:1) | cytosol | 3.1.1.5 | BN3796_RS09570 or BN3796_RS00660 | -
Lysophospholipase L1 (2-acylglycerophosphoglycerol, n-C16:0) | 1-Acyl-sn-glycero-3-phosphoglycerol (n-C16:0) + H2O -> Glycerophosphoglycerol + H+ + Hexadecanoate (n-C16:0) | cytosol | 3.1.1.5 | BN3796_RS09570 or BN3796_RS00660 | -
Lysophospholipase L1 (2-acylglycerophosphoglycerol, n-C16:1) | 1-Acyl-sn-glycero-3-phosphoglycerol (n-C16:1) + H2O -> Glycerophosphoglycerol + H+ + Hexadecenoate (n-C16:1) | cytosol | 3.1.1.5 | BN3796_RS09570 or BN3796_RS00660 | -
Lysophospholipase L1 (2-acylglycerophosphoglycerol, n-C18:0) | 1-Acyl-sn-glycero-3-phosphoglycerol (n-C18:0) + H2O -> Glycerophosphoglycerol + H+ + octadecanoate (n-C18:0) | cytosol | 3.1.1.5 | BN3796_RS09570 or BN3796_RS00660 | -
Lysophospholipase L1 (2-acylglycerophosphoglycerol, n-C18:1) | 1-Acyl-sn-glycero-3-phosphoglycerol (n-C18:1) + H2O -> Glycerophosphoglycerol + H+ + octadecenoate (n-C18:1) | cytosol | 3.1.1.5 | BN3796_RS09570 or BN3796_RS00660 | -
Lysophospholipase L2 (2-acylglycerophosphotidate, n-C12:0) | 2-dodecanoyl-sn-glycerol 3-phosphate + H2O -> laurate + Glycerol 3-phosphate + 2 H+ | cytosol | 3.1.1.5 | BN3796_RS09570 or BN3796_RS00660 | -
Lysophospholipase L2 (2-acylglycerophosphotidate, n-C14:0) | 2-tetradecanoyl-sn-glycerol 3-phosphate + H2O -> Glycerol 3-phosphate + 2 H+ + tetradecanoate (n-C14:0) | cytosol | 3.1.1.5 | BN3796_RS09570 or BN3796_RS00660 | -
Lysophospholipase L2 (2-acylglycerophosphotidate, n-C14:1) | 2-tetradec-7-enoyl-sn-glycerol 3-phosphate + H2O -> Glycerol 3-phosphate + 2 H+ + tetradecenoate (n-C14:1) | cytosol | 3.1.1.5 | BN3796_RS09570 or BN3796_RS00660 | -
Lysophospholipase L2 (2-acylglycerophosphotidate, n-C16:0) | 2-hexadecanoyl-sn-glycerol 3-phosphate + H2O -> Glycerol 3-phosphate + 2 H+ + Hexadecanoate (n-C16:0) | cytosol | 3.1.1.5 | BN3796_RS09570 or BN3796_RS00660 | -
Lysophospholipase L2 (2-acylglycerophosphotidate, n-C16:1) | 2-hexadec-9-enoyl-sn-glycerol 3-phosphate + H2O -> Glycerol 3-phosphate + 2 H+ + Hexadecenoate (n-C16:1) | cytosol | 3.1.1.5 | BN3796_RS09570 or BN3796_RS00660 | -
Lysophospholipase L2 (2-acylglycerophosphotidate, n-C18:1) | 2-octadec-11-enoyl-sn-glycerol 3-phosphate + H2O -> Glycerol 3-phosphate + 2 H+ + octadecenoate (n-C18:1) | cytosol | 3.1.1.5 | BN3796_RS09570 or BN3796_RS00660 | -
Lysophospholipase L2 (2-acylglycerophosphoethanolamine, n-C12:0) | 2-Acyl-sn-glycero-3-phosphoethanolamine (n-C12:0) + H2O -> laurate + sn-Glycero-3-phosphoethanolamine + H+ | cytosol | 3.1.1.5 | BN3796_RS09570 or BN3796_RS00660 | -
Lysophospholipase L2 (2-acylglycerophosphoethanolamine, n-C14:0) | 2-Acyl-sn-glycero-3-phosphoethanolamine (n-C14:0) + H2O -> sn-Glycero-3-phosphoethanolamine + H+ + tetradecanoate (n-C14:0) | cytosol | 3.1.1.5 | BN3796_RS09570 or BN3796_RS00660 | -
Lysophospholipase L2 (2-acylglycerophosphoethanolamine, n-C14:1) | 2-Acyl-sn-glycero-3-phosphoethanolamine (n-C14:1) + H2O -> sn-Glycero-3-phosphoethanolamine + H+ + tetradecenoate (n-C14:1) | cytosol | 3.1.1.5 | BN3796_RS09570 or BN3796_RS00660 | -
Lysophospholipase L2 (2-acylglycerophosphoethanolamine, n-C16:0) | 2-Acyl-sn-glycero-3-phosphoethanolamine (n-C16:0) + H2O -> sn-Glycero-3-phosphoethanolamine + H+ + Hexadecanoate (n-C16:0) | cytosol | 3.1.1.5 | BN3796_RS09570 or BN3796_RS00660 | -
Lysophospholipase L2 (2-acylglycerophosphoethanolamine, n-C16:1) | 2-Acyl-sn-glycero-3-phosphoethanolamine (n-C16:1) + H2O -> sn-Glycero-3-phosphoethanolamine + H+ + Hexadecenoate (n-C16:1) | cytosol | 3.1.1.5 | BN3796_RS09570 or BN3796_RS00660 | -
Lysophospholipase L2 (2-acylglycerophosphoethanolamine, n-C18:0) | 2-Acyl-sn-glycero-3-phosphoethanolamine (n-C18:0) + H2O -> sn-Glycero-3-phosphoethanolamine + H+ + octadecanoate (n-C18:0) | cytosol | 3.1.1.5 | BN3796_RS09570 or BN3796_RS00660 | -
Lysophospholipase L2 (2-acylglycerophosphoethanolamine, n-C18:1) | 2-Acyl-sn-glycero-3-phosphoethanolamine (n-C18:1) + H2O -> sn-Glycero-3-phosphoethanolamine + H+ + octadecenoate (n-C18:1) | cytosol | 3.1.1.5 | BN3796_RS09570 or BN3796_RS00660 | -
Lysophospholipase L2 (2-acylglycerophosphoglycerol, n-C12:0) | 2-Acyl-sn-glycero-3-phosphoglycerol (n-C12:0) + H2O -> laurate + Glycerophosphoglycerol + H+ | cytosol | 3.1.1.5 | BN3796_RS09570 or BN3796_RS00660 | -
Lysophospholipase L2 (2-acylglycerophosphoglycerol, n-C14:0) | 2-Acyl-sn-glycero-3-phosphoglycerol (n-C14:0) + H2O -> Glycerophosphoglycerol + H+ + tetradecanoate (n-C14:0) | cytosol | 3.1.1.5 | BN3796_RS09570 or BN3796_RS00660 | -
Lysophospholipase L2 (2-acylglycerophosphoglycerol, n-C14:1) | 2-Acyl-sn-glycero-3-phosphoglycerol (n-C14:1) + H2O -> Glycerophosphoglycerol + H+ + tetradecenoate (n-C14:1) | cytosol | 3.1.1.5 | BN3796_RS09570 or BN3796_RS00660 | -
Lysophospholipase L2 (2-acylglycerophosphoglycerol, n-C16:0) | 2-Acyl-sn-glycero-3-phosphoglycerol (n-C16:0) + H2O -> Glycerophosphoglycerol + H+ + Hexadecanoate (n-C16:0) | cytosol | 3.1.1.5 | BN3796_RS09570 or BN3796_RS00660 | -
Lysophospholipase L2 (2-acylglycerophosphoglycerol, n-C16:1) | 2-Acyl-sn-glycero-3-phosphoglycerol (n-C16:1) + H2O -> Glycerophosphoglycerol + H+ + Hexadecenoate (n-C16:1) | cytosol | 3.1.1.5 | BN3796_RS09570 or BN3796_RS00660 | -
Lysophospholipase L2 (2-acylglycerophosphoglycerol, n-C18:0) | 2-Acyl-sn-glycero-3-phosphoglycerol (n-C18:0) + H2O -> Glycerophosphoglycerol + H+ + octadecanoate (n-C18:0) | cytosol | 3.1.1.5 | BN3796_RS09570 or BN3796_RS00660 | -
Lysophospholipase L2 (2-acylglycerophosphoglycerol, n-C18:1) | 2-Acyl-sn-glycero-3-phosphoglycerol (n-C18:1) + H2O -> Glycerophosphoglycerol + H+ + octadecenoate (n-C18:1) | cytosol | 3.1.1.5 | BN3796_RS09570 or BN3796_RS00660 | -
Malonyl-ACP synthase | Acetoacetyl-ACP + CO2 + CoA -> Acetyl-CoA + H+ + Malonyl-[acyl-carrier protein] | cytosol | - | BN3796_RS12880 | -

Genes: BN3796_RS04615, BN3796_RS09790, BN3796_RS00220, BN3796_RS02515, BN3796_RS09215, BN3796_RS03725, BN3796_RS02510, BN3796_RS12895, BN3796_RS01865, BN3796_RS06905, BN3796_RS00095, BN3796_RS00185, BN3796_RS06825, BN3796_RS09570, BN3796_RS00660, BN3796_RS12880, BN3796_RS14160, BN3796_RS17030, BN3796_RS00680, BN3796_RS07215, BN3796_RS19660

Subsystem: Glycerophospholipid metabolism